# Cardiolipin Biosynthesis CL(20:4(5Z,8Z,11Z,14Z)/22:5(4Z,7Z,10Z,13Z,16Z)/20:2(11Z,14Z)/16:0) (SMP0254000)

Organism: Homo sapiens
Category: Metabolite Pathway / Metabolic

## Description
Cardiolipin (CL) is an important component of the inner mitochondrial membrane where it constitutes about 20% of the total lipid composition. It is essential for the optimal function of numerous enzymes that are involved in mitochondrial energy metabolism (Wikipedia). Cardiolipin biosynthesis occurs mainly in the mitochondria, but there also exists an alternative synthesis route for CDP-diacylglycerol that takes place in the endoplasmic reticulum. This second route may supplement this pathway. All membrane-localized enzymes are coloured dark green in the image. First, dihydroxyacetone phosphate (or glycerone phosphate) from glycolysis is used by the cytosolic enzyme glycerol-3-phosphate dehydrogenase [NAD(+)] to synthesize sn-glycerol 3-phosphate. Second, the mitochondrial outer membrane enzyme glycerol-3-phosphate acyltransferase esterifies an acyl-group to the sn-1 position of sn-glycerol 3-phosphate to form 1-acyl-sn-glycerol 3-phosphate (lysophosphatidic acid or LPA). Third, the enzyme 1-acyl-sn-glycerol-3-phosphate acyltransferase converts LPA into phosphatidic acid (PA or 1,2-diacyl-sn-glycerol 3-phosphate) by esterifying an acyl-group to the sn-2 position of the glycerol backbone. PA is then transferred to the inner mitochondrial membrane to continue cardiolipin synthesis. Fourth, magnesium-dependent phosphatidate cytidylyltransferase catalyzes the conversion of PA into CDP-diacylglycerol. Fifth, CDP-diacylglycerol--glycerol-3-phosphate 3-phosphatidyltransferase synthesizes phosphatidylglycerophosphate (PGP). Sixth, phosphatidylglycerophosphatase and protein-tyrosine phosphatase dephosphorylates PGP to form phosphatidylglycerol (PG). Last, cardiolipin synthase catalyzes the synthesis of cardiolipin by transferring a phosphatidyl group from a second CDP-diacylglycerol to PG. It requires a divalent metal cation cofactor.

## Proteins
Glycerol-3-phosphate dehydrogenase [NAD(+)], cytoplasmic (GPD1, P21695); 1-Acyl-sn-glycerol-3-phosphate acyltransferase epsilon (AGPAT5, Q9NUQ2); Phosphatidate cytidylyltransferase 2 (CDS2, O95674); CDP-diacylglycerol--glycerol-3-phosphate 3-phosphatidyltransferase, mitochondrial (PGS1, Q32NB8); Phosphatidylglycerophosphatase and protein-tyrosine phosphatase 1 (PTPMT1, Q8WUK0); Cardiolipin synthase (CRLS1, Q9UJA2); Glycerol-3-phosphate acyltransferase

## Genes in the diagram
GPAM

## Metabolites
Arachidonyl-CoA; CDP-DG(20:4(5Z,8Z,11Z,14Z)/22:5(4Z,7Z,10Z,13Z,16Z)); Coenzyme A; Cytidine monophosphate; Cytidine triphosphate; Dihydroxyacetone phosphate; Glycerol 3-phosphate; Hydrogen Ion; LysoPA(20:4(5Z,8Z,11Z,14Z)/0:0); NAD; NADH; Osbondoyl-CoA; PA(20:4(5Z,8Z,11Z,14Z)/22:5(4Z,7Z,10Z,13Z,16Z)); PG(16:0/16:0); PGP(20:4(5Z,8Z,11Z,14Z)/22:5(4Z,7Z,10Z,13Z,16Z)); Phosphate; Pyrophosphate; Water

## Reactions among these elements
1. Dihydroxyacetone phosphate + NADH => Glycerol 3-phosphate + NAD; catalysed by Glycerol-3-phosphate dehydrogenase [NAD(+)], cytoplasmic (GPD1)
2. Arachidonyl-CoA + Glycerol 3-phosphate => Coenzyme A + LysoPA(20:4(5Z,8Z,11Z,14Z)/0:0); catalysed by Glycerol-3-phosphate acyltransferase (GPAM)
3. LysoPA(20:4(5Z,8Z,11Z,14Z)/0:0) + Osbondoyl-CoA => PA(20:4(5Z,8Z,11Z,14Z)/22:5(4Z,7Z,10Z,13Z,16Z)) + Coenzyme A; catalysed by 1-Acyl-sn-glycerol-3-phosphate acyltransferase epsilon (AGPAT5)
4. Cytidine triphosphate + PA(20:4(5Z,8Z,11Z,14Z)/22:5(4Z,7Z,10Z,13Z,16Z)) => Pyrophosphate + CDP-DG(20:4(5Z,8Z,11Z,14Z)/22:5(4Z,7Z,10Z,13Z,16Z)); catalysed by Phosphatidate cytidylyltransferase 2 (CDS2)
5. CDP-DG(20:4(5Z,8Z,11Z,14Z)/22:5(4Z,7Z,10Z,13Z,16Z)) + Glycerol 3-phosphate => PGP(20:4(5Z,8Z,11Z,14Z)/22:5(4Z,7Z,10Z,13Z,16Z)) + Cytidine monophosphate; catalysed by CDP-diacylglycerol--glycerol-3-phosphate 3-phosphatidyltransferase, mitochondrial (PGS1)

## References
PMID 16678169, PMID 21173190, PMID 22409430, PMID 18238778, PMID 16460752, PMID 24549054, PMID 7772607, PMID 14702039, PMID 17974005